Path2Models BMID000000142006: Taurine and hypotaurine metabolism
Organism: Bifidobacterium animalis subsp. lactis BLC1
4 reactions and 7 genes.
The model assigns no subsystems; reactions are grouped by the KEGG pathway of their KEGG reaction, so a group may be only a fragment of its pathway. Arrows are two-way because the pipeline did not curate directions.

- CoA + acetyl phosphate(2-) <-> acetyl-CoA(4-) + phosphate in the intracellular. acetyl-CoA:phosphate acetyltransferase (EC 2.3.1.8), encoded by BLC1_0930.
- acetyl phosphate(2-) + ADP <-> acetate + ATP in the intracellular. ATP:acetate phosphotransferase (EC 2.7.2.1, 2.7.2.15), encoded by BLC1_0931.
- H2O + NAD(+) + L-glutamate <-> H(+) + NADH(2-) + NH4(+) + 2-oxoglutarate in the intracellular. L-glutamate:NAD+ oxidoreductase (deaminating) (EC 1.4.1.2, 1.4.1.3, 1.4.1.4), encoded by BLC1_0010 or BLC1_0246 or BLC1_0851 or BLC1_0852.
- H2O + L-alanine zwitterion + NAD(+) <-> H(+) + NADH(2-) + NH4(+) + pyruvate in the intracellular. L-Alanine:NAD+ oxidoreductase (deaminating) (EC 1.4.1.1), encoded by BLC1_0806.

Genes: BLC1_0930, BLC1_0931, BLC1_0010, BLC1_0246, BLC1_0851, BLC1_0852, BLC1_0806